De Novo Triacylglycerol Biosynthesis TG(18:1(11Z)/22:0/22:6(4Z,7Z,10Z,13Z,16Z,19Z)) (SMP0021761, PW022636)

Organism: Homo sapiens
Category: Metabolic

Description
A triglyceride (TG, triacylglycerol, TAG, or triacylglyceride) is an ester derived from glycerol and three fatty acids. Triglycerides are the main constituents of body fat in humans and other animals, as well as vegetable fat. They are also present in the blood to enable the bidirectional transference of adipose fat and blood glucose from the liver, and are a major component of human skin oils. (Wikipedia) De novo biosynthesis of triglycerides is also known as the phosphatidic acid pathway, and it is mainly associated with the liver and adipose tissue. All membrane-localized enzymes are coloured dark green in the image. First, dihydroxyacetone phosphate (or glycerone phosphate) from glycolysis is used by the cytosolic enzyme glycerol-3-phosphate dehydrogenase [NAD(+)] to synthesize sn-glycerol 3-phosphate. Second, the mitochondrial outer membrane enzyme glycerol-3-phosphate acyltransferase esterifies an acyl-group to the sn-1 position of sn-glycerol 3-phosphate to form 1-acyl-sn-glycerol 3-phosphate (lysophosphatidic acid or LPA). The next three steps are localized to the endoplasmic reticulum membrane. The enzyme 1-acyl-sn-glycerol-3-phosphate acyltransferase converts LPA into phosphatidic acid (1,2-diacyl-sn-glycerol 3-phosphate) by esterifying an acyl-group to the sn-2 position of the glycerol backbone. Next, magnesium-dependent phosphatidate phosphatase catalyzes the conversion of phosphatidic acid into diacylglycerol. Last, the enzyme diacylglycerol O-acyltransferase synthesizes triacylglycerol from diacylglycerol and a fatty acyl-CoA.

Proteins
Glycerol-3-phosphate acyltransferase 1, mitochondrial (GPAM, Q9HCL2); Glycerol-3-phosphate dehydrogenase [NAD(+)], cytoplasmic (GPD1, P21695); 1-acyl-sn-glycerol-3-phosphate acyltransferase alpha (AGPAT1, Q99943); Diacylglycerol O-acyltransferase 1 (DGAT1, O75907); Phosphatidate phosphatase LPIN1 (LPIN1, Q14693)

Metabolites
Coenzyme A; DG(18:1(11Z)/22:0/0:0); Dihydroxyacetone phosphate; Docosahexaenoyl-CoA; Docosanoyl-CoA; Glycerol 3-phosphate; Hydrogen Ion; LPA(18:1(11Z)/0:0); NAD; NADH; PA(18:1(11Z)/22:0); Phosphate; TG(18:1(11Z)/22:0/22:6(4Z,7Z,10Z,13Z,16Z,19Z)); Water; cis-Vaccenoyl-CoA

Steps
1. NADH + Dihydroxyacetone phosphate + Hydrogen Ion => NAD + Glycerol 3-phosphate; enzyme: Glycerol-3-phosphate dehydrogenase [NAD(+)], cytoplasmic (GPD1)
2. Glycerol 3-phosphate + cis-Vaccenoyl-CoA => Coenzyme A + LPA(18:1(11Z)/0:0); enzyme: Glycerol-3-phosphate acyltransferase 1, mitochondrial (GPAM)
3. Docosanoyl-CoA + LPA(18:1(11Z)/0:0) => Coenzyme A + PA(18:1(11Z)/22:0); enzyme: 1-acyl-sn-glycerol-3-phosphate acyltransferase alpha (AGPAT1)
4. PA(18:1(11Z)/22:0) + Water => DG(18:1(11Z)/22:0/0:0) + Phosphate; enzyme: Phosphatidate phosphatase LPIN1 (LPIN1)
5. Docosahexaenoyl-CoA + DG(18:1(11Z)/22:0/0:0) => Coenzyme A + TG(18:1(11Z)/22:0/22:6(4Z,7Z,10Z,13Z,16Z,19Z)); enzyme: Diacylglycerol O-acyltransferase 1 (DGAT1)

Linked pathways
Glycolysis via Dihydroxyacetone phosphate

References
PMID 18238778, PMID 21873652, PMID 16214399, PMID 8944226, PMID 24549054, PMID 7772607, PMID 14702039, PMID 17974005